One subsystem of iQY1018 (faepimnipa/GEMs_bacteria), a genome-scale metabolic model of an organism or community that the file does not name: 9 reactions and 8 genes.
The model file names no subsystems; reactions are grouped by the subsystem or pathway that their identifiers have in BiGG, VMH, KEGG or MetaCyc, so a group may be only a fragment of its pathway.

reaction | equation | compartment | EC | gene rule | PMID
5-amino-6-(5-phosphoribitylamino)uracil:NADP+ 1'-oxidoreductase | NADP + 5-Amino-6--5-phosphoribitylaminouracil ⇌ NADPH + H+ + 5-Amino-6--5-phosphoribosylaminouracil | cytosol | 1.1.1.193 | PST_0835 | -
GTP 7,8-8,9-dihydrolase (pyrophosphate-forming) | 3 H2O + GTP → PPi + Formate + 3 H+ + 2,5-Diamino-6-(5'-phosphoribosylamino)-4-pyrimidineone | cytosol | 3.5.4.25 | PST_0837 or PST_0843 | -
2,5-Diamino-6-hydroxy-4-(5-phosphoribosylamino)-pyrimidine | H2O + H+ + 2,5-Diamino-6-(5'-phosphoribosylamino)-4-pyrimidineone → NH3 + 5-Amino-6--5-phosphoribosylaminouracil | cytosol | 3.5.4.26 | PST_0835 | -
3,4-Dihydroxy-2-butanone 4-phosphate synthase | D-Ribulose5-phosphate → Formate + H+ + 3-4-dihydroxy-2-butanone4-phosphate | cytosol | 4.1.99.12 | PST_0837 or PST_0843 | -
6,7-Dimethyl-8-(1-D-ribityl)lumazine:6,7-dimethyl-8-(1-D-ribityl) | 4--1-D-Ribitylamino-5-aminouracil + 3-4-dihydroxy-2-butanone4-phosphate ⇌ 2 H2O + Phosphate + H+ + 6-7-Dimethyl-8--1-D-ribityllumazine | cytosol | 2.5.1.9 | PST_0838 or PST_0836 | -
6,7-Dimethyl-8-(1-D-ribityl)lumazine:6,7-dimethyl-8-(1-D-ribityl) | 2 6-7-Dimethyl-8--1-D-ribityllumazine + H+ → Riboflavin + 4--1-D-Ribitylamino-5-aminouracil | cytosol | 2.5.1.9 | PST_0836 | -
ATP:riboflavin 5'-phosphotransferase | ATP + Riboflavin ⇌ ADP + FMN | cytosol | 2.7.1.26 | PST_0963 | -
ATP:FMN adenylyltransferase | ATP + FMN → PPi + FAD | cytosol | 2.7.7.2 | PST_0963 | -
pyrimidine phosphatase | H2O + 5-Amino-6--5-phosphoribitylaminouracil → Phosphate + 4--1-D-Ribitylamino-5-aminouracil | cytosol | 3.1.3.104 | PST_2473 or PST_0317 | -

Subsystem: Riboflavin metabolism